Gut microbiome atlas model msp_0522: Valine, leucine and isoleucine biosynthesis
Organism: Anaerotruncus colihominis (metagenomic species pangenome msp_0522)
10 reactions.
The model file names no subsystems; reactions are grouped by the subsystem or pathway that their identifiers have in BiGG, VMH, KEGG or MetaCyc, so a group may be only a fragment of its pathway.

1. rxn00735, EC 1.1.1.85
   NADH + CO2 + 2-Oxobutyrate <-> NAD + D-erythro-3-Methylmalate  (cytosol)

2. rxn02751
   H2O + Citraconate <-> D-erythro-3-Methylmalate  (cytosol)

3. 3-Carboxy-3-hydroxy-4-methylpentanoate 3-methyl-2-oxobutanoate-lyase (rxn00902), EC 2.3.3.13, 4.1.3.12
   H2O + Acetyl-CoA + 3-Methyl-2-oxobutanoate -> CoA + H+ + 2-Isopropylmalate  (cytosol)

4. 2-Isopropylmalate hydro-lyase (rxn02789), EC 4.2.1.33
   2-Isopropylmalate <-> H2O + 2-Isopropylmaleate  (cytosol)

5. 3-Isopropylmalate hydro-lyase (rxn02811), EC 4.2.1.33
   3-Isopropylmalate <-> H2O + 2-Isopropylmaleate  (cytosol)

6. 3-Isopropylmalate:NAD+ oxidoreductase (rxn03062), EC 1.1.1.85
   NAD + 3-Isopropylmalate <-> NADH + H+ + 2-isopropyl-3-oxosuccinate  (cytosol)

7. (R)-2,3-Dihydroxy-3-methylpentanoate hydro-lyase (rxn03437), EC 4.2.1.9
   2,3-Dihydroxy-3-methylvalerate -> H2O + 3MOP  (cytosol)

8. rxn05109, EC 2.3.3.-, 2.3.1.182
   H2O + Pyruvate + Acetyl-CoA -> CoA + H+ + D-Citramalate  (cytosol)

9. (R)-2-Methylmalate hydro-lyase (rxn02749), EC 4.2.1.35
   D-Citramalate <-> H2O + Citraconate  (cytosol)

10. 2-aceto-2-hydroxybutanoate synthase (rxn08043), EC 4.1.3.18
   Pyruvate + H+ + 2-Oxobutyrate -> CO2 + 2-Aceto-2-hydroxybutanoate  (cytosol)